MegaModel for ASV00516;seqs=38063;samples=113 from 1 members (ModelSEED/MicrobiomeNotebooks): Cysteine Metabolism
Organism: an organism or community that the file does not name
3 reactions and 3 genes.
The model file names no subsystems; reactions are grouped by the subsystem or pathway that their identifiers have in BiGG, VMH, KEGG or MetaCyc, so a group may be only a fragment of its pathway.

- L-cysteinylglycine + H2O → L-cysteine + Glycine in the cytosol. Alanyl Aminopeptidase (Cys-Gly) (EC 3.4.11.1, 3.4.11.2, 3.4.11.23, 3.4.13.-, 3.4.13.18), encoded by Candidatus_Borkfalki_ceftriaxoniphila_HDS1380.RAST.CDS.508 or Candidatus_Borkfalki_ceftriaxoniphila_HDS1380.RAST.CDS.2117.
- H2O + adenosine 3,5-bismonophosphate(4-) → AMP + phosphate in the cytosol. 3, 5-Bisphosphate Nucleotidase (EC 3.1.3.7, 3.1.3.97), no gene assigned.
- O-Acetyl-L-serine + Hydrogen sulfide → Acetate + L-cysteine + H+ in the cytosol. cysteine synthase (EC 2.5.1.47), encoded by Candidatus_Borkfalki_ceftriaxoniphila_HDS1380.RAST.CDS.948.